# De Novo Triacylglycerol Biosynthesis TG(20:0/i-12:0/i-12:0) (SMP0034087, PW034989)

Organism: Homo sapiens
Category: Metabolite Pathway / Metabolic

## Summary
A triglyceride (TG, triacylglycerol, TAG, or triacylglyceride) is an ester derived from glycerol and three fatty acids. Triglycerides are the main constituents of body fat in humans and other animals, as well as vegetable fat. They are also present in the blood to enable the bidirectional transference of adipose fat and blood glucose from the liver, and are a major component of human skin oils. (Wikipedia) De novo biosynthesis of triglycerides is also known as the phosphatidic acid pathway, and it is mainly associated with the liver and adipose tissue. All membrane-localized enzymes are coloured dark green in the image. First, dihydroxyacetone phosphate (or glycerone phosphate) from glycolysis is used by the cytosolic enzyme glycerol-3-phosphate dehydrogenase [NAD(+)] to synthesize sn-glycerol 3-phosphate. Second, the mitochondrial outer membrane enzyme glycerol-3-phosphate acyltransferase esterifies an acyl-group to the sn-1 position of sn-glycerol 3-phosphate to form 1-acyl-sn-glycerol 3-phosphate (lysophosphatidic acid or LPA). The next three steps are localized to the endoplasmic reticulum membrane. The enzyme 1-acyl-sn-glycerol-3-phosphate acyltransferase converts LPA into phosphatidic acid (1,2-diacyl-sn-glycerol 3-phosphate) by esterifying an acyl-group to the sn-2 position of the glycerol backbone. Next, magnesium-dependent phosphatidate phosphatase catalyzes the conversion of phosphatidic acid into diacylglycerol. Last, the enzyme diacylglycerol O-acyltransferase synthesizes triacylglycerol from diacylglycerol and a fatty acyl-CoA.

## Reactions
1. NADH + Dihydroxyacetone phosphate + Hydrogen Ion => NAD + Glycerol 3-phosphate; catalyst: Glycerol-3-phosphate dehydrogenase [NAD(+)], cytoplasmic (GPD1)
2. Eicosanoyl-CoA + Glycerol 3-phosphate => Coenzyme A + LPA(20:0/0:0); catalyst: Glycerol-3-phosphate acyltransferase 1, mitochondrial (GPAM)
3. LPA(20:0/0:0) + Isododecanoyl-CoA => Coenzyme A + PA(20:0/i-12:0); catalyst: 1-acyl-sn-glycerol-3-phosphate acyltransferase alpha (AGPAT1)
4. Water + PA(20:0/i-12:0) => DG(20:0/i-12:0/0:0) + Phosphate; catalyst: Phosphatidate phosphatase LPIN1 (LPIN1)
5. DG(20:0/i-12:0/0:0) + Isododecanoyl-CoA => Coenzyme A + TG(20:0/i-12:0/i-12:0); catalyst: Diacylglycerol O-acyltransferase 1 (DGAT1)

## Linked pathways
Glycolysis via Dihydroxyacetone phosphate

## Proteins
Glycerol-3-phosphate acyltransferase 1, mitochondrial (GPAM, Q9HCL2); Glycerol-3-phosphate dehydrogenase [NAD(+)], cytoplasmic (GPD1, P21695); 1-acyl-sn-glycerol-3-phosphate acyltransferase alpha (AGPAT1, Q99943); Diacylglycerol O-acyltransferase 1 (DGAT1, O75907); Phosphatidate phosphatase LPIN1 (LPIN1, Q14693)

## Metabolites
Coenzyme A; DG(20:0/i-12:0/0:0); Dihydroxyacetone phosphate; Eicosanoyl-CoA; Glycerol 3-phosphate; Hydrogen Ion; Isododecanoyl-CoA; LPA(20:0/0:0); NAD; NADH; PA(20:0/i-12:0); Phosphate; TG(20:0/i-12:0/i-12:0); Water

## References
PMID 18238778, PMID 21873652, PMID 16214399, PMID 8944226, PMID 24549054, PMID 7772607, PMID 14702039, PMID 17974005